Purine synthesis in Clostridium indolis DSM 755
Subsystem of AGORA2 Clostridium indolis DSM 755, a genome-scale metabolic model of Clostridium indolis DSM 755, version 2.01. It holds 11 reactions and 11 genes.

1. adenylsuccinate lyase (ADSL1r), EC 4.3.2.2
   N6-(1,2-Dicarboxyethyl)-AMP <=> AMP + Fumarate  (cytosol)
   Genes: (g.209340.CDS.5365 or g.209340.CDS.5610) or (g.209340.CDS.5365 or g.209340.CDS.5610)

2. adenylosuccinate lyase (ADSL2r), EC 4.3.2.2
   (S)-2-[5-Amino-1-(5-phospho-D-ribosyl)imidazole-4-carboxamido]succinate <=> 5-Amino-1-(5-Phospho-D-ribosyl)imidazole-4-carboxamide + Fumarate  (cytosol)
   Genes: (g.209340.CDS.5365 or g.209340.CDS.5610) or (g.209340.CDS.5610 or g.209340.CDS.5365)

3. Phosphoribosylaminoimidazolecarboxamide Formyltransferase (AICART), EC 2.1.2.3
   10-Formyltetrahydrofolate + 5-Amino-1-(5-Phospho-D-ribosyl)imidazole-4-carboxamide <=> 5-Formamido-1-(5-phospho-D-ribosyl)imidazole-4-carboxamide + 5,6,7,8-Tetrahydrofolate  (cytosol)
   Genes: g.209340.CDS.4752 and g.209340.CDS.4752

4. IMP Cyclohydrolase (IMPC), EC 2.1.2.3, 3.5.4.10
   H2O + IMP <=> 5-Formamido-1-(5-phospho-D-ribosyl)imidazole-4-carboxamide  (cytosol)
   Genes: g.209340.CDS.4752 and g.209340.CDS.4752

5. Glutamine Phosphoribosyldiphosphate Amidotransferase (GLUPRT), EC 2.4.2.14
   L-glutamine + H2O + 5-Phospho-alpha-D-ribose 1-diphosphate => L-glutamate + Diphosphate + 5-Phospho-beta-D-ribosylamine  (cytosol)
   Genes: g.209340.CDS.5320 or g.209340.CDS.2838

6. phosphoribosylglycinamide synthetase (PRAGS), EC 6.3.4.13
   ATP + Glycine + 5-Phospho-beta-D-ribosylamine => ADP + N1-(5-Phospho-D-ribosyl)glycinamide + H+ + phosphate  (cytosol)
   Genes: g.209340.CDS.5476

7. phosphoribosylglycinamide formyltransferase, irreversible (GARFTi), EC 2.1.2.2
   10-Formyltetrahydrofolate + N1-(5-Phospho-D-ribosyl)glycinamide => N2-Formyl-N1-(5-phospho-D-ribosyl)glycinamide + H+ + 5,6,7,8-Tetrahydrofolate  (cytosol)
   Genes: g.209340.CDS.5731 or g.209340.CDS.5731

8. Phosphoribosylformylglycinamidine Synthase (PRFGS), EC 6.3.5.3
   ATP + N2-Formyl-N1-(5-phospho-D-ribosyl)glycinamide + L-glutamine + H2O => ADP + 2-(Formamido)-N1-(5-phospho-D-ribosyl)acetamidine + L-glutamate + H+ + phosphate  (cytosol)
   Genes: g.209340.CDS.6014 and unknown gene and g.209340.CDS.6014

9. phosphoribosylaminoimidazole synthase (PRAIS), EC 6.3.3.1
   ATP + 2-(Formamido)-N1-(5-phospho-D-ribosyl)acetamidine => ADP + 5-amino-1-(5-phospho-D-ribosyl)imidazole + 2 H+ + phosphate  (cytosol)
   Genes: g.209340.CDS.5012 or g.209340.CDS.5012

10. Phosphoribosylaminoimidazole carboxylase (AIRC4), EC 4.1.1.21
   5-amino-1-(5-phospho-D-ribosyl)imidazole + ATP + Bicarbonate => 5-amino-1-(5-phospho-D-ribosyl)imidazole-4-carboxylate + ADP + H+ + phosphate  (cytosol)
   Genes: unknown gene and g.209340.CDS.5152

11. phosphoribosylaminoimidazolesuccinocarboxamide synthase (PRASCSi), EC 6.3.2.6
   5-amino-1-(5-phospho-D-ribosyl)imidazole-4-carboxylate + L-aspartate + ATP => (S)-2-[5-Amino-1-(5-phospho-D-ribosyl)imidazole-4-carboxamido]succinate + ADP + H+ + phosphate  (cytosol)
   Genes: g.209340.CDS.4927 or g.209340.CDS.5012